Drug metabolism in Alcaligenes faecalis subsp faecalis NCIB 8687
Subsystem of AGORA2 Alcaligenes faecalis subsp faecalis NCIB 8687, a genome-scale metabolic model of Alcaligenes faecalis subsp faecalis NCIB 8687, version 2.01. It holds 4 reactions.

1. Cytochrome Cbb3 oxidase (Ubiquinol), periplasmatic
   4 H+ [cytosol] + 0.5 O2 [cytosol] + Ubiquinol-8 [cytosol] => H2O [cytosol] + 4 H+ [periplasm] + Ubiquinone-8 [cytosol]

2. H+/K+ Gastric/Non-Gastric P-ATPase And ABC ATPase, periplasmatic, EC 3.6.3.10, 3.6.3.12
   ATP [cytosol] + H2O [cytosol] + potassium [periplasm] => ADP [cytosol] + H+ [periplasm] + potassium [cytosol] + phosphate [cytosol]

3. Nitric oxide reductase (Menaquinol), periplasmatic
   Menaquinol 8 [cytosol] + 2 Nitric oxide [periplasm] => H2O [periplasm] + Menaquinone 8 [cytosol] + Nitrous oxide [periplasm]

4. NAD(P) transhydrogenase, periplasmatic, EC 1.6.1.1
   2 H+ [periplasm] + NADH [cytosol] + NADP+ [cytosol] => 2 H+ [cytosol] + NAD+ [cytosol] + NADPH [cytosol]